Cardiolipin Biosynthesis CL(a-15:0/16:0/i-16:0/i-22:0) (SMP0235055)

Organism: Homo sapiens
Category: Metabolite Pathway / Metabolic

Description:
Cardiolipin (CL) is an important component of the inner mitochondrial membrane where it constitutes about 20% of the total lipid composition. It is essential for the optimal function of numerous enzymes that are involved in mitochondrial energy metabolism (Wikipedia). Cardiolipin biosynthesis occurs mainly in the mitochondria, but there also exists an alternative synthesis route for CDP-diacylglycerol that takes place in the endoplasmic reticulum. This second route may supplement this pathway. All membrane-localized enzymes are coloured dark green in the image. First, dihydroxyacetone phosphate (or glycerone phosphate) from glycolysis is used by the cytosolic enzyme glycerol-3-phosphate dehydrogenase [NAD(+)] to synthesize sn-glycerol 3-phosphate. Second, the mitochondrial outer membrane enzyme glycerol-3-phosphate acyltransferase esterifies an acyl-group to the sn-1 position of sn-glycerol 3-phosphate to form 1-acyl-sn-glycerol 3-phosphate (lysophosphatidic acid or LPA). Third, the enzyme 1-acyl-sn-glycerol-3-phosphate acyltransferase converts LPA into phosphatidic acid (PA or 1,2-diacyl-sn-glycerol 3-phosphate) by esterifying an acyl-group to the sn-2 position of the glycerol backbone. PA is then transferred to the inner mitochondrial membrane to continue cardiolipin synthesis. Fourth, magnesium-dependent phosphatidate cytidylyltransferase catalyzes the conversion of PA into CDP-diacylglycerol. Fifth, CDP-diacylglycerol--glycerol-3-phosphate 3-phosphatidyltransferase synthesizes phosphatidylglycerophosphate (PGP). Sixth, phosphatidylglycerophosphatase and protein-tyrosine phosphatase dephosphorylates PGP to form phosphatidylglycerol (PG). Last, cardiolipin synthase catalyzes the synthesis of cardiolipin by transferring a phosphatidyl group from a second CDP-diacylglycerol to PG. It requires a divalent metal cation cofactor.

Reactions among these elements:
1. Dihydroxyacetone phosphate + NADH => Glycerol 3-phosphate + NAD; catalysed by Glycerol-3-phosphate dehydrogenase [NAD(+)], cytoplasmic (GPD1)

Proteins:
Glycerol-3-phosphate dehydrogenase [NAD(+)], cytoplasmic (GPD1, P21695); 1-Acyl-sn-glycerol-3-phosphate acyltransferase epsilon (AGPAT5, Q9NUQ2); Phosphatidate cytidylyltransferase 2 (CDS2, O95674); CDP-diacylglycerol--glycerol-3-phosphate 3-phosphatidyltransferase, mitochondrial (PGS1, Q32NB8); Phosphatidylglycerophosphatase and protein-tyrosine phosphatase 1 (PTPMT1, Q8WUK0); Cardiolipin synthase (CRLS1, Q9UJA2); Glycerol-3-phosphate acyltransferase

Genes in the diagram:
GPAM

Metabolites:
Anteisopentadecanoyl-CoA; CDP-DG(i-16:0/i-22:0); Coenzyme A; Cytidine monophosphate; Cytidine triphosphate; Dihydroxyacetone phosphate; Glycerol 3-phosphate; Hydrogen Ion; NAD; NADH; PG(16:0/16:0); Phosphate; Pyrophosphate; Water

References:
PMID 16678169, PMID 21173190, PMID 22409430, PMID 18238778, PMID 24549054, PMID 7772607, PMID 14702039, PMID 17974005